One subsystem of 521097.5 (emmamglass/Bacterial_Pathogens_GENRE_Database), a genome-scale metabolic model of Capnocytophaga ochracea DSM 7271: 10 reactions and 8 genes.
The model file names no subsystems; reactions are grouped by the subsystem or pathway that their identifiers have in BiGG, VMH, KEGG or MetaCyc, so a group may be only a fragment of its pathway.
The model names genes by KEGG entries, such as coc:Coch_1531. These are probably homologs, not this organism's own genes.

- H2O + 3-Methyl-2-oxobutanoate + 5-10-Methylenetetrahydrofolate <-> 2-Dehydropantoate + Tetrahydrofolate in the cytosol. 3-CH3-2-OXOBUTANOATE-OH-CH3-XFER-RXN (EC 2.1.2.11), encoded by coc:Coch_1531.
- Pantetheine + ATP <-> Phosphopantetheine + ADP + H+ in the cytosol. ATP:pantothenate 4'-phosphotransferase (EC 2.7.1.33, 2.7.1.34), encoded by coc:Coch_0777.
- Phosphopantetheine + ATP -> PPi + Dephospho-CoA in the cytosol. Pantetheine-Phosphate Adenylyltransferase (EC 2.7.7.3), encoded by coc:Coch_1371.
- Dephospho-CoA + ATP -> ADP + CoA + H+ in the cytosol. Dephospho-Coa Kinase (EC 2.7.1.24), encoded by coc:Coch_1427 or pdt:Prede_1602.
- H2O + ACP <-> apo-ACP + 2 H+ + Phosphopantetheine in the cytosol. [Acyl-carrier-protein] 4'-pantetheine-phosphohydrolase (EC 3.1.4.14), encoded by coc:Coch_0128.
- CoA + apo-ACP <-> Adenosine 3-5-bisphosphate + ACP in the cytosol. CoA:apo-[acyl-carrier-protein] pantetheinephosphotransferase (EC 2.7.8.-, 2.7.8.7), encoded by coc:Coch_0671.
- PAN + ATP <-> ADP + H+ + 4-phosphopantothenate in the cytosol. ATP:pantothenate 4'-phosphotransferase (EC 2.7.1.33), encoded by coc:Coch_0777.
- 4-phosphopantothenate + CTP + L-Cysteine -> PPi + CMP + 2 H+ + (R)-4'-Phosphopantothenoyl-L-cysteine in the cytosol. (R)-4'-Phosphopantothenate:L-Cysteine Ligase (EC 6.3.2.5), encoded by coc:Coch_1500.
- (R)-4'-Phosphopantothenoyl-L-cysteine + H+ -> CO2 + Phosphopantetheine in the cytosol. N-[(R)-4'-Phosphopantothenoyl]-L-cysteine carboxy-lyase (EC 4.1.1.36), encoded by coc:Coch_1500.
- N-Pantothenoylcysteine + ATP <-> ADP + H+ + (R)-4'-Phosphopantothenoyl-L-cysteine in the cytosol. ATP:pantothenate 4'-phosphotransferase (EC 2.7.1.33), encoded by coc:Coch_0777.

Genes: coc:Coch_1427, pdt:Prede_1602, coc:Coch_1371, coc:Coch_0128, coc:Coch_1500, coc:Coch_0671, coc:Coch_1531, coc:Coch_0777

Subsystem: Pantothenate and CoA biosynthesis